MetaCyc:pyridoxal 5'-phosphate salvage I in an organism or community that the file does not name
Subsystem of Model Exported from COBRA Toolbox (emilpaulitz/PCM), a genome-scale metabolic model of an organism or community that the file does not name. It holds 7 reactions and 2 genes.

1. ATP:pyridoxal 5'-phosphotransferase (R00174), EC 2.7.1.35
   Adenosine 5-triphosphate + H+, proton + Pyridoxal + 0.448197 prot_standard -> Adenosine 5-diphosphate + Pyridoxal phosphate  (chloroplast)
   Note: Imported from aragem model, gpr from Uniprot

2. pyridoxamine-5'-phosphate:oxygen oxidoreductase (deaminating) (R00277), EC 1.4.3.5
   H2O, water + O2, oxygen + H+, proton + Pyridoxamine phosphate + 0.499798 prot_Q9LTX3 -> Pyridoxal phosphate + Hydrogen peroxide + Ammonia  (chloroplast)
   Genes: At5g49970
   Note: Imported from aragem model, gpr from Uniprot

3. pyridoxine 5'-phosphate:oxygen oxidoreductase (R00278), EC 1.4.3.5
   O2, oxygen + Pyridoxine phosphate + 0.499798 prot_Q9LTX3 -> Pyridoxal phosphate + Hydrogen peroxide  (chloroplast)
   Genes: At5g49970
   Note: Imported from aragem model, gpr from Uniprot

4. pyridoxine:NADP+ 4-oxidoreductase (R01708), EC 1.1.1.65
   Nicotinamide adenine dinucleotide phosphate + Pyridoxine + 3.7271 prot_Q56Y42 -> Nicotinamide adenine dinucleotide phosphate - reduced + H+, proton + Pyridoxal  (chloroplast)
   Genes: At5g53580
   Note: Imported from aragem model, gpr from Uniprot

5. pyridoxine:NADP+ 4-oxidoreductase (reversible) (R01708_REV), EC 1.1.1.65
   Nicotinamide adenine dinucleotide phosphate - reduced + H+, proton + Pyridoxal + 0.756709 prot_Q56Y42 -> Nicotinamide adenine dinucleotide phosphate + Pyridoxine  (chloroplast)
   Genes: At5g53580
   Note: Imported from aragem model, gpr from Uniprot

6. ATP:pyridoxine 5'-phosphotransferase (R01909), EC 2.7.1.35
   Adenosine 5-triphosphate + H+, proton + Pyridoxine + 0.448197 prot_standard -> Adenosine 5-diphosphate + Pyridoxine phosphate  (chloroplast)
   Note: Imported from aragem model, gpr from Uniprot

7. ATP:pyridoxal 5'-phosphotransferase (R02493), EC 2.7.1.35
   Adenosine 5-triphosphate + H+, proton + Pyridoxamine + 0.448197 prot_standard -> Adenosine 5-diphosphate + Pyridoxamine phosphate  (chloroplast)
   Note: Imported from aragem model, gpr from Uniprot

Genes: At5g49970, At5g53580